One subsystem of Path2Models BMID000000141877, a genome-scale metabolic model of Streptomyces avermitilis (strain ATCC 31267 / DSM 46492 / JCM 5070 / NCIMB 12804 / NRRL 8165 / MA-4680): 11 reactions and 15 genes.
The model assigns no subsystems; reactions are grouped by the KEGG pathway of their KEGG reaction, so a group may be only a fragment of its pathway. Arrows are two-way because the pipeline did not curate directions.

1. glycine oxidase, EC 1.4.3.19
   2-iminoacetate <-> glycine  (intracellular)
   Genes: thiO

2. L-cysteine:[ThiI] sulfurtransferase, EC 2.8.1.7
   L-cysteine zwitterion + [Enzyme]-cysteine <-> L-alanine zwitterion + [Enzyme]-S-sulfanylcysteine  (intracellular)
   Genes: SAVERM_RS14355 or dndA or SAVERM_RS32555

3. ATP:4-amino-2-methyl-5-phosphomethylpyrimidine phosphotransferase, EC 2.7.4.7
   2-Methyl-4-amino-5-hydroxymethylpyrimidine diphosphate + ADP <-> ATP + 4-amino-2-methyl-5-phosphonatomethylpyrimidine(2-)  (intracellular)
   Genes: thiD or MetaCyc_GJU1_7302_MONOMER

4. ATP:4-amino-5-hydroxymethyl-2-methylpyrimidine 5-phosphotransferase, EC 2.7.1.49
   H(+) + ADP + 4-amino-2-methyl-5-phosphonatomethylpyrimidine(2-) <-> ATP + 4-amino-5-hydroxymethyl-2-methylpyrimidine  (intracellular)
   Genes: thiD or MetaCyc_GJU1_7302_MONOMER

5. R03472
   4-amino-5-hydroxymethyl-2-methylpyrimidine <-> 5-amino-1-(5-phosphonato-D-ribosyl)imidazol-3-ium  (intracellular)
   Genes: thiC

6. 2-methyl-4-amino-5-hydroxymethylpyrimidine-diphosphate:4-methyl-5-(2-phosphoethyl)-thiazole 2-methyl-4-aminopyridine-5-methenyltransferase, EC 2.5.1.3
   H(+) + 2-Methyl-4-amino-5-hydroxymethylpyrimidine diphosphate + 4-methyl-5-(2-phosphonatooxyethyl)thiazole(2-) <-> diphosphate(3-) + thiamine(1+) monophosphate(2-)  (intracellular)
   Genes: thiE or MetaCyc_GJU1_6179_MONOMER

7. ATP:thiamin-phosphate phosphotransferase, EC 2.7.4.16
   ATP + thiamine(1+) monophosphate(2-) <-> ADP + Thiamine diphosphate  (intracellular)
   Genes: SAVERM_RS13930 or MetaCyc_GJU1_2692_MONOMER

8. Thiamin diphosphate phosphohydrolase, EC 3.6.1.15
   H2O + Thiamine diphosphate <-> H(+) + thiamine(1+) monophosphate(2-) + phosphate  (intracellular)
   Genes: SAVERM_RS13930

9. 1-Deoxy-D-xylulose-5-phosphate pyruvate-lyase (carboxylating), EC 2.2.1.7
   H(+) + pyruvate + D-glyceraldehyde 3-phosphate <-> CO(2) + 1-deoxy-D-xylulose 5-phosphate(2-)  (intracellular)
   Genes: dxs or dxs or MetaCyc_GJU1_1657_MONOMER or MetaCyc_GJU1_2257_MONOMER

10. 2-(2-carboxy-4-methylthiazol-5-yl)ethyl phosphate isomerase, EC 5.3.99.10
   2-(2-carboxy-4-methylthiazol-5-yl)ethyl phosphate <-> (R,Z)- 2-(2-carboxy-4-methylthiazol-5(2H)-ylidene)ethyl phosphate  (intracellular)

11. ATP:4-methyl-5-(2-hydroxyethyl)-thiazole 2-phosphotransferase, EC 2.7.1.50
   H(+) + ADP + 4-methyl-5-(2-phosphonatooxyethyl)thiazole(2-) <-> ATP + 5-(2-hydroxyethyl)-4-methylthiazole  (intracellular)
   Genes: MetaCyc_GJU1_1677_MONOMER

Subsystem: Thiamine metabolism